One subsystem of 1432052.3 (emmamglass/ProbioticsAndWomensHealth), a genome-scale metabolic model of Eisenbergiella tayi: 7 reactions and 37 genes.
The model file names no subsystems; reactions are grouped by the subsystem or pathway that their identifiers have in BiGG, VMH, KEGG or MetaCyc, so a group may be only a fragment of its pathway.
Gene identifiers with a prefix, such as aua:M673_22435, appear to be sequence matches in KEGG and can belong to other species.

- D-Glucose + ATP <=> D-glucose-6-phosphate + ADP + H+ in the cytosol. Hexokinase (EC 2.7.1.1, 2.7.1.2), encoded by aua:M673_22435 or atm:ANT_08960 or rgu:A4W93_04245 or rdp:RD2015_3675 or bce:BC0441 or spsy:AZE41_09775 or ntr:B0W44_08980 or bprm:CL3_21060 or pchi:PC41400_28765 or coo:CCU_03010 or coh:EAV92_06210 or plw:D5F53_09795 or art:Arth_0580 or bfm:BP422_03770 or byl:A4V09_23130 or myl:C3E77_01360 or gym:GYMC10_4090 or cth:Cthe_0390.
- Glucose-1-phosphate + TTP <=> PPi + dTDPglucose in the cytosol. Dttp:Alpha-D-Glucose-1-Phosphate Thymidylyltransferase (EC 2.7.7.24), encoded by bpb:bpr_I0546.
- dTDPglucose => dTDP-4-oxo-6-deoxy-D-glucose + H2O in the cytosol. Dtdp-Glucose 4,6-Dehydratase (EC 4.2.1.46), encoded by fne:FSDG_00159 or rim:ROI_04430 or fnu:FN1299.
- dTDP-4-oxo-6-deoxy-D-glucose <=> dTDP-4-oxo-L-rhamnose in the cytosol. dTDP-4-dehydro-6-deoxy-D-glucose 3,5-epimerase (EC 5.1.3.13), encoded by rob:CK5_33670.
- dTDP-4-oxo-L-rhamnose + NADPH + H+ <=> dTDP-rhamnose + NADP in the cytosol. Dtdp-4-Dehydrorhamnose Reductase (EC 1.1.1.133), encoded by bhu:bhn_I2444 or cbol:CGC65_17725 or csci:HDCHBGLK_03066 or gfe:Gferi_24645.
- Inositol 3-phosphate + H2O => Phosphate + L-Inositol in the cytosol. Myo-Inositol-1(Or 4)-Monophosphatase (EC 3.1.3.25), encoded by rix:RO1_26250.
- L-Inositol + NAD <=> 2-Inosose + NADH + H+ in the cytosol. myo-Inositol:NAD+ 2-oxidoreductase (EC 1.1.1.18), encoded by byl:A4V09_23395 or aua:M673_19165 or muh:HYN43_022425 or palb:EJC50_00730 or msv:Mesil_2654 or bprl:CL2_16460 or gtn:GTNG_1817 or efau:EFAU085_02854 or pchi:PC41400_10920.

Subsystem: Streptomycin biosynthesis